SRR22360821_bin.11 (ParkinsonLab/Chicken_microbiome): formaldehyde assimilation II (assimilatory RuMP Cycle)
Organism: an organism or community that the file does not name
20 reactions and 4 genes.

reaction | equation | compartment | EC | gene rule | PMID
rxn00545_c0: ATP:D-fructose-6-phosphate 1-phosphotransferase | ATP + D-fructose-6-phosphate → H+ + ADP + D-fructose-1,6-bisphosphate | cytosol | 2.7.1.11 | k141_53926_1650_859 or k141_89040_3769_4836 | -
rxn00786_c0: D-fructose-1,6-bisphosphate D-glyceraldehyde-3-phosphate-lyase (glycerone-phosphate-forming) | D-fructose-1,6-bisphosphate ⇌ Glyceraldehyde3-phosphate + Glycerone-phosphate | cytosol | 4.1.2.13, 4.1.2.7 | k141_33359_1_771 | -
rxn01334_c0: Sedoheptulose 1,7-bisphosphate D-glyceraldehyde-3-phosphate-lyase | Sedoheptulose 1,7-bisphosphate ⇌ Glycerone-phosphate + D-Erythrose4-phosphate | cytosol | 4.1.2.13, 4.1.2.7 | k141_33359_1_771 | -
rxn01870_c0: D-Fructose 1-phosphate D-glyceraldehyde-3-phosphate-lyase | D-fructose-1-phosphate ⇌ D-Glyceraldehyde + Glycerone-phosphate | cytosol | 4.1.2.13, 4.1.2.7 | k141_33359_1_771 | -
rxn15116_c0: beta-D-fructose-1,6-bisphosphate D-glyceraldehyde-3-phosphate-lyase (glycerone-phosphate-forming) | 1,6-di-O-phosphonato-beta-D-fructofuranose ⇌ Glyceraldehyde3-phosphate + Glycerone-phosphate | cytosol | 4.1.2.13, 4.1.2.7 | k141_33359_1_771 | -
rxn00554_c0: CTP:D-fructose-6-phosphate 1-phosphotransferase | CTP + D-fructose-6-phosphate → H+ + CDP + D-fructose-1,6-bisphosphate | cytosol | 2.7.1.11 | k141_53926_1650_859 or k141_89040_3769_4836 | -
rxn00556_c0: UTP:D-fructose-6-phosphate 1-phosphotransferase | UTP + D-fructose-6-phosphate → H+ + UDP + D-fructose-1,6-bisphosphate | cytosol | 2.7.1.11 | k141_53926_1650_859 or k141_89040_3769_4836 | -
rxn00557_c0: ITP:D-fructose-6-phosphate 1-phosphotransferase | ITP + D-fructose-6-phosphate → H+ + IDP + D-fructose-1,6-bisphosphate | cytosol | 2.7.1.11 | k141_53926_1650_859 or k141_89040_3769_4836 | -
rxn01343_c0: ATP:Sedoheptulose 7-phosphate 1-phosphotransferase | ATP + Sedoheptulose7-phosphate → H+ + ADP + Sedoheptulose 1,7-bisphosphate | cytosol | 2.7.1.11 | k141_53926_1650_859 or k141_89040_3769_4836 | -
rxn01346_c0: CTP:Sedoheptulose 7-phosphate 1-phosphotransferase | CTP + Sedoheptulose7-phosphate → H+ + CDP + Sedoheptulose 1,7-bisphosphate | cytosol | 2.7.1.11 | k141_53926_1650_859 or k141_89040_3769_4836 | -
rxn01347_c0: UTP:Sedoheptulose 7-phosphate 1-phosphotransferase | UTP + Sedoheptulose7-phosphate → H+ + UDP + Sedoheptulose 1,7-bisphosphate | cytosol | 2.7.1.11 | k141_53926_1650_859 or k141_89040_3769_4836 | -
rxn01348_c0: ITP:Sedoheptulose 7-phosphate 1-phosphotransferase | ITP + Sedoheptulose7-phosphate → H+ + IDP + Sedoheptulose 1,7-bisphosphate | cytosol | 2.7.1.11 | k141_53926_1650_859 or k141_89040_3769_4836 | -
rxn02314_c0: ATP:D-tagatose-6-phosphate 1-phosphotransferase | ATP + D-Tagatose 6-phosphate → H+ + ADP + D-Tagatose 1,6-biphosphate | cytosol | 2.7.1.11 | k141_12980_2634_1753 or k141_53926_1650_859 or k141_89040_3769_4836 | -
rxn02315_c0: CTP:D-Tagatose 6-phosphate 1-phosphotransferase | CTP + D-Tagatose 6-phosphate → H+ + CDP + D-Tagatose 1,6-biphosphate | cytosol | 2.7.1.11 | k141_53926_1650_859 or k141_89040_3769_4836 | -
rxn02316_c0: UTP:D-Tagatose 6-phosphate 1-phosphotransferase | UTP + D-Tagatose 6-phosphate → H+ + UDP + D-Tagatose 1,6-biphosphate | cytosol | 2.7.1.11 | k141_53926_1650_859 or k141_89040_3769_4836 | -
rxn02317_c0: ITP:D-Tagatose 6-phosphate 1-phosphotransferase | ITP + D-Tagatose 6-phosphate → H+ + IDP + D-Tagatose 1,6-biphosphate | cytosol | 2.7.1.11 | k141_53926_1650_859 or k141_89040_3769_4836 | -
rxn15063_c0: CTP:D-fructose-6-phosphate 1-phosphotransferase | CTP + 6-O-phosphonato-beta-D-fructofuranose → H+ + CDP + 1,6-di-O-phosphonato-beta-D-fructofuranose | cytosol | 2.7.1.11 | k141_53926_1650_859 or k141_89040_3769_4836 | -
rxn15065_c0: UTP:D-fructose-6-phosphate 1-phosphotransferase | UTP + 6-O-phosphonato-beta-D-fructofuranose → H+ + UDP + 1,6-di-O-phosphonato-beta-D-fructofuranose | cytosol | 2.7.1.11 | k141_53926_1650_859 or k141_89040_3769_4836 | -
rxn15066_c0: ITP:D-fructose-6-phosphate 1-phosphotransferase | ITP + 6-O-phosphonato-beta-D-fructofuranose → H+ + IDP + 1,6-di-O-phosphonato-beta-D-fructofuranose | cytosol | 2.7.1.11 | k141_53926_1650_859 or k141_89040_3769_4836 | -
rxn15493_c0: ATP:D-fructose-6-phosphate 1-phosphotransferase | ATP + 6-O-phosphonato-beta-D-fructofuranose → H+ + ADP + 1,6-di-O-phosphonato-beta-D-fructofuranose | cytosol | 2.7.1.11 | k141_53926_1650_859 or k141_89040_3769_4836 | -